Metabolism of other amino acids in Homo sapiens
Subsystem of blankName (saracardoso/Metabolic_Models), a genome-scale metabolic model of Homo sapiens. It holds 12 reactions and 9 genes.

1. MAR07128, EC 2.7.7.4
   ATP + H+ + selenate -> adenylylselenate + PPi  (cytosol)
   Genes: PAPSS1 or PAPSS2

2. MAR07129, EC 2.7.1.25
   adenylylselenate + ATP -> 3-phosphoadenylylselenate + ADP + H+  (cytosol)
   Genes: PAPSS1 or PAPSS2

3. MAR07130
   3-phosphoadenylylselenate + NADPH -> H+ + NADP+ + PAP + selenite  (cytosol)

4. MAR07131, EC 1.8.1.9
   4 H+ + 3 NADPH + selenite <-> 3 H2O + 3 NADP+ + selenide  (cytosol)
   Genes: TXNRD2 or TXNRD3 or TXNRD1

5. MAR07133, EC 4.4.1.16
   alanine + H+ + pyridoxal-phosphate + selenide <-> pyridoxine-phosphate + selenocysteine  (cytosol)
   Genes: SCLY

6. MAR07140, EC 2.1.1.9
   H+ + SAH + se-methyl-L-selenocysteine <-> SAM + selenocysteine  (cytosol)

7. MAR07137, EC 4.4.1.1
   H2O + selenomethionine <-> 2-oxobutyrate + H+ + methaneselenol + NH3  (cytosol)
   Genes: CTH

8. MAR07141, EC 4.4.1.16
   H2O + se-methyl-L-selenocysteine -> H+ + methaneselenol + NH3 + pyruvate  (cytosol)
   Genes: SCLY

9. MAR07647, EC 1.4.3.3
   D-alanine + H2O + O2 -> H+ + H2O2 + NH3 + pyruvate  (peroxisome)
   Genes: DAO Closed in the default model.

10. MAR08689, EC 1.4.3.3
   D-arginine + H2O + O2 -> 5-guanidino-2-oxopentanoate + H+ + H2O2 + NH3  (peroxisome)
   Genes: DAO

11. MAR08690, EC 1.4.3.3
   D-ornithine + H2O + O2 -> 5-amino-2-oxopentanoic acid + H+ + H2O2 + NH3  (peroxisome)
   Genes: DAO

12. MAR13083
   H+ + hypotaurine + NADH + O2 -> H2O + NAD+ + taurine  (cytosol)
   Genes: FMO1
   Evidence: PMID 32156684

Genes: PAPSS1, PAPSS2, TXNRD2, TXNRD3, TXNRD1, SCLY, CTH, DAO, FMO1